Model Exported from COBRA Toolbox (emilpaulitz/PCM): MetaCyc:L-arginine biosynthesis I (via L-ornithine)
Organism: an organism or community that the file does not name
6 reactions and 5 genes.

1. CBP synthase, EC 6.3.5.5
   H2O, water + 2 Adenosine 5-triphosphate + Glutamine + Bicarbonate + 3.20553 prot_G00008 + 1.25624 prot_G00955 -> 2 Adenosine 5-diphosphate + Orthophosphate + Glutamate + 2 H+, proton + Carbamoyl phosphate  (chloroplast)
   Genes: ATTsu_0_1G36680 and ATTsu_0_3G36750

2. 2-(Nomega-L-arginino)succinate arginine-lyase (fumarate-forming) (reversible), EC 4.3.2.1
   L-Arginine + 2 H+, proton + Fumarate + 0.00456845 prot_G01536 -> N-(L-Arginino)succinate  (chloroplast)
   Genes: ATTsu_0_5G19230

3. 2-(Nomega-L-arginino)succinate arginine-lyase (fumarate-forming), EC 4.3.2.1
   N-(L-Arginino)succinate + 0.00456845 prot_G01536 -> L-Arginine + 2 H+, proton + Fumarate  (chloroplast)
   Genes: ATTsu_0_5G19230

4. Carbamoyl-phosphate:L-ornithine carbamoyltransferase, EC 2.1.3.3
   L-Ornithine + Carbamoyl phosphate + 0.0126741 prot_G00050 -> Orthophosphate + L-Citrulline  (chloroplast)
   Genes: ATTsu_0_1G67770

5. Carbamoyl-phosphate:L-ornithine carbamoyltransferase (reversible), EC 2.1.3.3
   Orthophosphate + L-Citrulline + 0.105617 prot_G00050 -> L-Ornithine + Carbamoyl phosphate  (chloroplast)
   Genes: ATTsu_0_1G67770

6. L-Citrulline:L-aspartate ligase (AMP-forming), EC 6.3.4.5
   Adenosine 5-triphosphate + Aspartate + L-Citrulline + 0.723137 prot_G01186 -> Adenosine 5-monophosphate + Diphosphate, Pyrophosphate + N-(L-Arginino)succinate  (chloroplast)
   Genes: ATTsu_0_4G31970

Genes: ATTsu_0_1G36680, ATTsu_0_3G36750, ATTsu_0_5G19230, ATTsu_0_1G67770, ATTsu_0_4G31970